A KEGG organism pathway
Organism: Klebsiella aerogenes KCTC 2190 (Prokaryotes > Bacteria > Enterobacteria > Klebsiella) (part 7 of 11)
The steps and any description are KEGG's general ones. This genome's genes are matched to them by orthology.

[Further reactions]
- L-Leucine <=> 4-Methyl-2-oxopentanoate. L-Leucine + 2-Oxoglutarate <=> 4-Methyl-2-oxopentanoate + L-Glutamate (R01090, EC 2.6.1.42). Catalysed by branched-chain amino acid aminotransferase: EAE_07720.
- D-Fructose 6-phosphate <=> D-Mannose 6-phosphate. D-Mannose 6-phosphate <=> D-Fructose 6-phosphate (R00772, EC 5.3.1.8). Catalysed by mannose-6-phosphate isomerase: EAE_18040.
- L-Galactose <=> L-Galactono-1,4-lactone. L-Galactose + NAD+ <=> L-Galactono-1,4-lactone + NADH + H+ (R07675, EC 1.1.1.122). Catalysed by D-threo-aldose 1-dehydrogenase: EAE_12040.
- Oxaloacetate <=> L-Aspartate. L-Aspartate + 2-Oxoglutarate <=> Oxaloacetate + L-Glutamate (R00355, EC 2.6.1.1). Catalysed by aspartate aminotransferase: EAE_15240.
- Pyruvate <=> L-Alanine. L-Alanine + 2-Oxoglutarate <=> Pyruvate + L-Glutamate (R00258, EC 2.6.1.2). Catalysed by alanine-synthesizing transaminase: EAE_24440.
- N-Acetyl-L-citrulline <=> L-Citrulline. N-Acetyl-L-citrulline + H2O <=> Acetate + L-Citrulline (R09107, EC 3.5.1.16). Catalysed by acetylornithine deacetylase: EAE_03350, EAE_07640.
- Anthraniloyl-CoA <=> 2-Methylquinolin-4-ol. Anthraniloyl-CoA + 2 Malonyl-CoA <=> 2-Methylquinolin-4-ol + 3 CO2 + 3 CoA (R12049, EC 2.3.1.-). Catalysed by acyl carrier protein: EAE_05595, EAE_05600, EAE_12635, EAE_16380.
- Indoleglycerol phosphate <=> Indole. Indoleglycerol phosphate <=> Indole + D-Glyceraldehyde 3-phosphate (R02340, EC 4.2.1.20). Catalysed by tryptophan synthase alpha chain: trpA; tryptophan synthase beta chain: EAE_21430.
- Acetate <=> Acetyl-CoA. ATP + Acetate + CoA <=> AMP + Diphosphate + Acetyl-CoA (R00235, EC 6.2.1.1). Catalysed by acetyl-CoA synthetase: EAE_08630.
- CO2 <=> Formate. CO2 + Hydrogen <=> Formate (R12754, EC 1.17.98.5). Catalysed by formate dehydrogenase (hydrogenase) / hydrogen-dependent carbon dioxide reductase: EAE_17440.
- 5,10-Methylenetetrahydrofolate <=> 5-Methyltetrahydrofolate. 5-Methyltetrahydrofolate + NAD+ <=> 5,10-Methylenetetrahydrofolate + NADH + H+ (R07168, EC 1.5.1.54). Catalysed by methylenetetrahydrofolate reductase (NADH): metF (EAE_07605).
- Thiamin monophosphate <=> Thiamine. Thiamin monophosphate + H2O <=> Thiamine + Orthophosphate (R02135, EC 3.1.3.1, 3.1.3.100). Catalysed by alkaline phosphatase: EAE_12370; ribosome biogenesis GTPase / thiamine phosphate phosphatase: EAE_09265.
- 5,6-Dihydrouracil <=> 3-Ureidopropionate. 5,6-Dihydrouracil + H2O <=> 3-Ureidopropionate (R02269, EC 3.5.2.2). Catalysed by dihydropyrimidinase: EAE_17685.
- (R)-5,6-Dihydrothymine <=> (R)-3-Ureidoisobutyrate. (R)-5,6-Dihydrothymine + H2O <=> (R)-3-Ureidoisobutyrate (R03055, EC 3.5.2.2). Catalysed by dihydropyrimidinase: EAE_17685.
- L-Threonine <=> 2-Oxobutanoate. L-Threonine <=> 2-Oxobutanoate + Ammonia (R00996, EC 4.3.1.19). Catalysed by threonine dehydratase: EAE_07730, EAE_22050.
- (Gal)1 (GlcNAc)2 (S)1 <=> (Gal)1 (GlcNAc)1 (S)1. G13074 + H2O <=> G01391 + N-Acetyl-D-glucosamine (R07809, EC 3.2.1.52). Catalysed by hexosaminidase: EAE_09710.
- (Gal)1 (GlcNAc)2 (S)2 <=> (Gal)1 (GlcNAc)1 (S)1. G13073 + H2O <=> G01391 + N-Acetyl-D-glucosamine 6-sulfate (R07810, EC 3.2.1.52). Catalysed by hexosaminidase: EAE_09710.
- 7,8-Dihydroneopterin 3'-triphosphate <=> 6-Pyruvoyltetrahydropterin. 7,8-Dihydroneopterin 3'-triphosphate <=> 6-Pyruvoyltetrahydropterin + Triphosphate (R04286, EC 4.2.3.12). Catalysed by 6-pyruvoyltetrahydropterin/6-carboxytetrahydropterin synthase: EAE_01930.
- N-Acetyl-D-mannosamine <=> N-Acetyl-D-mannosamine 6-phosphate. ATP + N-Acetyl-D-mannosamine <=> ADP + N-Acetyl-D-mannosamine 6-phosphate (R02705, EC 2.7.1.60). Catalysed by N-acylmannosamine kinase: EAE_03240.
- Ammonia <=> L-Glutamine. ATP + L-Glutamate + Ammonia <=> ADP + Orthophosphate + L-Glutamine (R00253, EC 6.3.1.2). Catalysed by glutamine synthetase: glnA (EAE_07350).
- (2R)-3-Sulfolactate <=> 3-Sulfopyruvate. (2R)-3-Sulfolactate + NAD+ <=> 3-Sulfopyruvate + NADH + H+ (R07136, EC 1.1.1.37). Catalysed by malate dehydrogenase: EAE_04590.
- L-Aspartate 4-semialdehyde <=> L-2,4-Diaminobutanoate. L-Glutamate + L-Aspartate 4-semialdehyde <=> 2-Oxoglutarate + L-2,4-Diaminobutanoate (R06977, EC 2.6.1.76). Catalysed by diaminobutyrate-2-oxoglutarate transaminase: EAE_19520.
- 4-Maleylacetoacetate <=> 4-Fumarylacetoacetate (R03181, EC 5.2.1.2). Catalysed by maleylacetoacetate isomerase: EAE_23880.
- 3-Oxopropanoate <=> Acetyl-CoA. 3-Oxopropanoate + CoA + NAD+ <=> Acetyl-CoA + CO2 + NADH + H+ (R00705, EC 1.2.1.18, 1.2.1.27). Catalysed by malonate-semialdehyde dehydrogenase (acetylating) / methylmalonate-semialdehyde dehydrogenase: EAE_09795.
- 3-Oxopropanoate <=> Acetyl-CoA. 3-Oxopropanoate + CoA + NADP+ <=> Acetyl-CoA + CO2 + NADPH + H+ (R00706, EC 1.2.1.18). Catalysed by malonate-semialdehyde dehydrogenase (acetylating) / methylmalonate-semialdehyde dehydrogenase: EAE_09795.
- O-Phospho-L-homoserine <=> L-Threonine. O-Phospho-L-homoserine + H2O <=> L-Threonine + Orthophosphate (R01466, EC 4.2.3.1). Catalysed by threonine synthase: EAE_10695.
- Reduced FMN <=> FMN. Reduced FMN + NAD+ <=> FMN + NADH + H+ (R05705, EC 1.5.1.36, 1.5.1.41). Catalysed by flavin reductase (NADH): hpaC (EAE_10310); NAD(P)H-flavin reductase: fre (EAE_08040); flavin-dependent trigonelline monooxygenase, reductase component: EAE_03415.
- Acetoacetate <=> (R)-3-Hydroxybutanoate. (R)-3-Hydroxybutanoate + NAD+ <=> Acetoacetate + NADH + H+ (R01361, EC 1.1.1.30). Catalysed by 3-hydroxybutyrate dehydrogenase: EAE_17510.
- 1-Dephospho-KDO2-lipid A <=> 1-PEtN-KDO2-lipid A. Phosphatidylethanolamine + 1-Dephospho-KDO2-lipid A <=> Diacylglycerol + 1-PEtN-KDO2-lipid A (R12202, EC 2.7.8.43). Catalysed by lipid A ethanolaminephosphotransferase: EAE_14485.
- L-Serine <=> Pyruvate. L-Serine <=> Pyruvate + Ammonia (R00220, EC 4.3.1.17, 4.3.1.19). Catalysed by L-serine dehydratase: EAE_02040, EAE_22030, EAE_22590; threonine dehydratase: EAE_07730, EAE_22050.
- 8-Amino-7-(carboxyamino)nonanoate <=> Dethiobiotin. 8-Amino-7-(carboxyamino)nonanoate + ATP <=> Dethiobiotin + ADP + Orthophosphate (R12934, EC 6.3.3.3). Catalysed by dethiobiotin synthetase: bioD, EAE_18360.
- Decaprenol phosphate + UDP-N-acetyl-D-glucosamine <=> GlcNAc-pyrophosphoryldecaprenol. UDP-N-acetyl-D-glucosamine + Decaprenol phosphate <=> UMP + GlcNAc-pyrophosphoryldecaprenol (R12075, EC 2.7.8.35). Catalysed by UDP-GlcNAc:undecaprenyl-phosphate/decaprenyl-phosphate GlcNAc-1-phosphate transferase: EAE_07795.
- 1D-myo-Inositol 3-phosphate <=> myo-Inositol. 1D-myo-Inositol 3-phosphate + H2O <=> myo-Inositol + Orthophosphate (R01187, EC 3.1.3.25). Catalysed by myo-inositol-1(or 4)-monophosphatase: EAE_00800, EAE_02535.
- Glycerone <=> Glycerone phosphate. ATP + Glycerone <=> ADP + Glycerone phosphate (R01011, EC 2.7.1.29). Catalysed by glycerone kinase: EAE_03865.
- 6-Phospho-D-gluconate <=> 2-Dehydro-3-deoxy-6-phospho-D-gluconate. 6-Phospho-D-gluconate <=> 2-Dehydro-3-deoxy-6-phospho-D-gluconate + H2O (R02036, EC 4.2.1.12). Catalysed by phosphogluconate dehydratase: EAE_22805.
- (S)-Malate <=> Pyruvate + CO2. (S)-Malate + NADP+ <=> Pyruvate + CO2 + NADPH + H+ (R00216, EC 1.1.1.40). Catalysed by malate dehydrogenase (oxaloacetate-decarboxylating)(NADP+): EAE_00455.
- sn-Glycerol 3-phosphate <=> 1-Acyl-sn-glycerol 3-phosphate. sn-Glycerol 3-phosphate + Acyl-CoA <=> 1-Acyl-sn-glycerol 3-phosphate + CoA (R00851, EC 2.3.1.15). Catalysed by glycerol-3-phosphate O-acyltransferase: EAE_08420.
- 1-Acyl-sn-glycerol 3-phosphate <=> Phosphatidate. Phosphatidate + CoA <=> 1-Acyl-sn-glycerol 3-phosphate + Acyl-CoA (R02241, EC 2.3.1.51). Catalysed by 1-acyl-sn-glycerol-3-phosphate acyltransferase: EAE_03525.
- (S)-1-Pyrroline-5-carboxylate <=> L-Proline. L-Proline + NAD+ <=> (S)-1-Pyrroline-5-carboxylate + NADH + H+ (R01248, EC 1.5.1.2). Catalysed by pyrroline-5-carboxylate reductase: EAE_12380.
- 3-(Methylthio)propanoate <=> 3-(Methylthio)propanoyl-CoA. ATP + 3-(Methylthio)propanoate + CoA <=> AMP + Diphosphate + 3-(Methylthio)propanoyl-CoA (R10820, EC 6.2.1.44). Catalysed by 3-(methylthio)propionyl---CoA ligase: EAE_16515.
- 1,6-Anhydro-N-acetyl-beta-muramate <=> N-Acetylmuramic acid 6-phosphate. ATP + 1,6-Anhydro-N-acetyl-beta-muramate + H2O <=> ADP + N-Acetylmuramic acid 6-phosphate (R12755, EC 2.7.1.170). Catalysed by anhydro-N-acetylmuramic acid kinase: anmK (EAE_17880).
- Prephenate <=> L-Arogenate. Oxaloacetate + L-Arogenate <=> L-Aspartate + Prephenate (R01731, EC 2.6.1.57). Catalysed by aromatic-amino-acid transaminase: EAE_08480.
- alpha-D-Glucose 6-phosphate <=> D-Glucose 1-phosphate. D-Glucose 1-phosphate <=> alpha-D-Glucose 6-phosphate (R00959, EC 5.4.2.2). Catalysed by phosphoglucomutase: EAE_14060.
- Pectin <=> Pectate. Pectin + n H2O <=> n Methanol + Pectate (R02362, EC 3.1.1.11). Catalysed by pectinesterase: EAE_14400.
- L-Ornithine <=> D-Ornithine (R00672, EC 5.1.1.10). Catalysed by amino-acid racemase: EAE_02210.
- L-Arogenate <=> L-Phenylalanine. L-Arogenate <=> L-Phenylalanine + H2O + CO2 (R00691, EC 4.2.1.51, 4.2.1.91). Catalysed by cyclohexadienyl dehydratase: EAE_01295; chorismate mutase / prephenate dehydratase: pheA.
- N-Acetyl-D-glucosamine <=> N-Acetyl-D-glucosamine 6-phosphate. ATP + N-Acetyl-D-glucosamine <=> ADP + N-Acetyl-D-glucosamine 6-phosphate (R01201, EC 2.7.1.59). Catalysed by N-acetylglucosamine kinase: EAE_16505, EAE_20625.
- Nitrate <=> Nitrite. Nitrate + Hydroquinone <=> Nitrite + Quinone + H2O (R09497, EC 1.7.5.1). Catalysed by nitrate reductase / nitrite oxidoreductase, alpha subunit: EAE_16830, EAE_19935; nitrate reductase / nitrite oxidoreductase, beta subunit: EAE_16835, EAE_19940; nitrate reductase gamma subunit: EAE_16845, EAE_19950.
- UDP-glucuronate <=> UDP-D-galacturonate (R01385, EC 5.1.3.6). Catalysed by UDP-glucuronate 4-epimerase: EAE_23435.
- Hexadecanoic acid <=> Palmitoyl-CoA. ATP + Hexadecanoic acid + CoA <=> AMP + Palmitoyl-CoA + Diphosphate (R01280, EC 6.2.1.3). Catalysed by long-chain-fatty-acid---CoA ligase: EAE_22550.
- Ubiquinone + NADH + H+ => Ubiquinol + NAD+. Ubiquinone + NADH + H+ + 4 H+ <=> Ubiquinol + NAD+ + 4 H+ (R11945, EC 7.1.1.2). Catalysed by NADH-quinone oxidoreductase subunit A: EAE_24430; NADH-quinone oxidoreductase subunit B: EAE_24425; NADH-quinone oxidoreductase subunit E: EAE_24415; NADH-quinone oxidoreductase subunit F: EAE_24410; NADH-quinone oxidoreductase subunit G: EAE_24405; NADH-quinone oxidoreductase subunit H: EAE_24400; NADH-quinone oxidoreductase subunit I: EAE_24395; NADH-quinone oxidoreductase subunit J: EAE_24390; NADH-quinone oxidoreductase subunit K: EAE_24385; NADH-quinone oxidoreductase subunit L: EAE_24380; NADH-quinone oxidoreductase subunit M: EAE_24375; NADH-quinone oxidoreductase subunit N: EAE_24370; NADH-quinone oxidoreductase subunit C/D: EAE_24420.
- D-Ribose 5-phosphate <=> 5-Phospho-alpha-D-ribose 1-diphosphate. ATP + D-Ribose 5-phosphate <=> AMP + 5-Phospho-alpha-D-ribose 1-diphosphate (R01049, EC 2.7.6.1). Catalysed by ribose-phosphate pyrophosphokinase: EAE_16710.
- 2-Oxoadipate <=> Glutaryl-CoA. 2-Oxoadipate + CoA + NAD+ <=> Glutaryl-CoA + CO2 + NADH + H+ (R01933, EC 1.2.1.-). Catalysed by dihydrolipoyl dehydrogenase: EAE_11390; 2-oxoglutarate dehydrogenase E2 component (dihydrolipoamide succinyltransferase): EAE_14175.
- 3-Dehydroshikimate <=> 3,4-Dihydroxybenzoate. 3-Dehydroshikimate <=> 3,4-Dihydroxybenzoate + H2O (R01627, EC 4.2.1.118). Catalysed by 3-dehydroshikimate dehydratase: EAE_17180.
- Malonyl-[acyl-carrier protein] + Hexadecanoyl-[acp] <=> 3-Oxostearoyl-[acp]. Hexadecanoyl-[acp] + Malonyl-[acyl-carrier protein] <=> 3-Oxostearoyl-[acp] + Acyl-carrier protein + CO2 (R07762, EC 2.3.1.179, 2.3.1.41). Catalysed by 3-oxoacyl-[acyl-carrier-protein] synthase I: EAE_05645, EAE_24615; 3-oxoacyl-[acyl-carrier-protein] synthase II: EAE_05660, EAE_16385.
- 3-Oxostearoyl-[acp] <=> (3R)-3-Hydroxyoctadecanoyl-[acyl-carrier protein]. 3-Oxostearoyl-[acp] + NADPH + H+ <=> (3R)-3-Hydroxyoctadecanoyl-[acyl-carrier protein] + NADP+ (R07763, EC 1.1.1.100). Catalysed by 3-oxoacyl-[acyl-carrier protein] reductase: EAE_02335, fabG, EAE_12625, EAE_13695, EAE_19740.
- (3R)-3-Hydroxyoctadecanoyl-[acyl-carrier protein] <=> (2E)-Octadecenoyl-[acp]. (3R)-3-Hydroxyoctadecanoyl-[acyl-carrier protein] <=> (2E)-Octadecenoyl-[acp] + H2O (R07764, EC 2.3.1.-, 4.2.1.-). Catalysed by 3-hydroxyacyl-[acyl-carrier-protein] dehydratase: fabZ.
- (2E)-Octadecenoyl-[acp] <=> Octadecanoyl-[acyl-carrier protein]. (2E)-Octadecenoyl-[acp] + NADH + H+ <=> Octadecanoyl-[acyl-carrier protein] + NAD+ (R07765, EC 1.3.1.9). Catalysed by enoyl-[acyl-carrier protein] reductase I: EAE_21270.
- Octanoic acid <=> [Lipoyl-carrier protein E2]-N6-octanoyl-L-lysine. ATP + Octanoic acid + Lipoyl-carrier protein E2 <=> [Lipoyl-carrier protein E2]-N6-octanoyl-L-lysine + AMP + Diphosphate (R12429, EC 6.3.1.20). Catalysed by lipoate---protein ligase: lplA (EAE_10600).
- Retinol <=> Retinal. Retinol + NAD+ <=> Retinal + NADH + H+ (R02124, EC 1.1.1.1). Catalysed by S-(hydroxymethyl)glutathione dehydrogenase / alcohol dehydrogenase: EAE_20315; alcohol dehydrogenase, propanol-preferring: EAE_19760.
- CoA <=> Acyl-carrier protein. CoA + Apo-[acyl-carrier protein] <=> Adenosine 3',5'-bisphosphate + Acyl-carrier protein (R01625, EC 2.7.8.7, 2.7.8.-). Catalysed by holo-[acyl-carrier protein] synthase: acpS (EAE_00910), EAE_12620; enterobactin synthetase component D / holo-[acyl-carrier protein] synthase: EAE_23185; 4'-phosphopantetheinyl transferase: EAE_05665.
- Acyl-carrier protein <=> Pantetheine 4'-phosphate. Acyl-carrier protein + H2O <=> Pantetheine 4'-phosphate + Apo-[acyl-carrier protein] (R01623, EC 3.1.4.14). Catalysed by acyl carrier protein phosphodiesterase: EAE_12485.
- Pantetheine 4'-phosphate <=> Dephospho-CoA. Dephospho-CoA + H2O <=> Pantetheine 4'-phosphate + AMP (R03036, EC 3.6.1.9). Catalysed by nucleoside triphosphate diphosphatase: mazG (EAE_01960).
- Acetoacetyl-CoA <=> Acetoacetate. Succinyl-CoA + Acetoacetate <=> Succinate + Acetoacetyl-CoA (R00410, EC 2.8.3.5). Catalysed by 3-oxoacid CoA-transferase subunit A: EAE_17535; 3-oxoacid CoA-transferase subunit B: EAE_17530.
- Acetoacetyl-CoA <=> (S)-3-Hydroxybutanoyl-CoA. (S)-3-Hydroxybutanoyl-CoA + NADP+ <=> Acetoacetyl-CoA + NADPH + H+ (R01976, EC 1.1.1.157). Catalysed by 3-hydroxybutyryl-CoA dehydrogenase: EAE_17520, EAE_20480.
- (S)-3-Hydroxybutanoyl-CoA <=> (R)-3-Hydroxybutanoyl-CoA (R03276, EC 5.1.2.3). Catalysed by 3-hydroxyacyl-CoA dehydrogenase / enoyl-CoA hydratase / 3-hydroxybutyryl-CoA epimerase: fadJ; 3-hydroxyacyl-CoA dehydrogenase / enoyl-CoA hydratase / 3-hydroxybutyryl-CoA epimerase / enoyl-CoA isomerase: fadB.
- 3-Oxopropanoate <=> beta-Alanine. beta-Alanine + 2-Oxoglutarate <=> 3-Oxopropanoate + L-Glutamate (R00908, EC 2.6.1.19). Catalysed by 4-aminobutyrate aminotransferase: EAE_15910; 4-aminobutyrate aminotransferase / (S)-3-amino-2-methylpropionate transaminase / 5-aminovalerate transaminase: EAE_12070.
- Propanoyl-CoA <=> Propanoyl phosphate. Propanoyl-CoA + Orthophosphate <=> Propanoyl phosphate + CoA (R00921, EC 2.3.1.8). Catalysed by phosphate acetyltransferase: EAE_24475; putative phosphotransacetylase: EAE_10055.
- Propanoyl-CoA <=> 2-Methylacetoacetyl-CoA. Propanoyl-CoA + Acetyl-CoA <=> CoA + 2-Methylacetoacetyl-CoA (R00927, EC 2.3.1.16). Catalysed by acetyl-CoA acyltransferase: fadA, fadI.
- 2,5-Dichloro-4-oxohex-2-enedioate <=> 2,5-Dichloro-carboxymethylenebut-2-en-4-olide. 2,5-Dichloro-carboxymethylenebut-2-en-4-olide + H2O <=> 2,5-Dichloro-4-oxohex-2-enedioate (R06835, EC 3.1.1.45). Catalysed by carboxymethylenebutenolidase: EAE_07980.
- Fumarate <=> L-Aspartate. L-Aspartate <=> Fumarate + Ammonia (R00490, EC 4.3.1.1). Catalysed by aspartate ammonia-lyase: aspA (EAE_09115).
- L-Glutamate <=> L-Glutamine. L-Glutamine + H2O <=> L-Glutamate + Ammonia (R00256, EC 3.5.1.2, 6.3.5.5). Catalysed by glutaminase: EAE_18625; carbamoyl-phosphate synthase large subunit: carB; carbamoyl-phosphate synthase small subunit: EAE_10980.
- 2-Oxoglutaramate <=> 2-Oxoglutarate. 2-Oxoglutaramate + H2O <=> 2-Oxoglutarate + Ammonia (R00269, EC 3.5.1.3). Catalysed by omega-amidase: EAE_11865.
- L-Glutamate <=> D-Glutamate (R00260, EC 5.1.1.3). Catalysed by glutamate racemase: EAE_07690.
- 2-Oxoglutarate <=> L-Glutamate. 2 L-Glutamate + NADP+ <=> L-Glutamine + 2-Oxoglutarate + NADPH + H+ (R00114, EC 1.4.1.13). Catalysed by glutamate synthase (NADPH) large chain: gltB; glutamate synthase (NADPH) small chain: gltD.
- L-Glutamate <=> (S)-1-Pyrroline-5-carboxylate. (S)-1-Pyrroline-5-carboxylate + NAD+ + 2 H2O <=> L-Glutamate + NADH + H+ (R00707, EC 1.2.1.88). Catalysed by RHH-type transcriptional regulator, proline utilization regulon repressor / proline dehydrogenase / delta 1-pyrroline-5-carboxylate dehydrogenase: putA.
- 2-Oxoglutarate <=> L-Glutamate. L-Glutamate + NAD+ + H2O <=> 2-Oxoglutarate + Ammonia + NADH + H+ (R00243, EC 1.4.1.3). Catalysed by glutamate dehydrogenase (NAD(P)+): EAE_20410.
- 2-Hydroxy-3-oxopropanoate <=> 2-Dehydro-3-deoxy-D-glucarate. 2-Hydroxy-3-oxopropanoate + Pyruvate <=> 2-Dehydro-3-deoxy-D-glucarate (R03277, EC 4.1.2.20). Catalysed by 2-dehydro-3-deoxyglucarate aldolase: EAE_04100.
- Glyoxylate <=> Glycolate. Glycolate + NADP+ <=> Glyoxylate + NADPH + H+ (R00465, EC 1.1.1.79). Catalysed by glyoxylate/hydroxypyruvate/2-ketogluconate reductase: EAE_06060; glyoxylate/hydroxypyruvate reductase: ghrA.
- (4R)-4-Hydroxy-2-oxoglutarate <=> L-erythro-4-Hydroxyglutamate. L-erythro-4-Hydroxyglutamate + 2-Oxoglutarate <=> (4R)-4-Hydroxy-2-oxoglutarate + L-Glutamate (R05052, EC 2.6.1.1). Catalysed by aspartate aminotransferase: EAE_15240.
- L-erythro-4-Hydroxyglutamate <=> L-1-Pyrroline-3-hydroxy-5-carboxylate. L-1-Pyrroline-3-hydroxy-5-carboxylate + NAD+ + 2 H2O <=> L-erythro-4-Hydroxyglutamate + NADH + H+ (R04444, EC 1.2.1.88). Catalysed by RHH-type transcriptional regulator, proline utilization regulon repressor / proline dehydrogenase / delta 1-pyrroline-5-carboxylate dehydrogenase: putA.
- L-erythro-4-Hydroxyglutamate <=> L-1-Pyrroline-3-hydroxy-5-carboxylate. L-1-Pyrroline-3-hydroxy-5-carboxylate + NADP+ + 2 H2O <=> L-erythro-4-Hydroxyglutamate + NADPH + H+ (R04445, EC 1.2.1.88). Catalysed by RHH-type transcriptional regulator, proline utilization regulon repressor / proline dehydrogenase / delta 1-pyrroline-5-carboxylate dehydrogenase: putA.
- L-erythro-4-Hydroxyglutamate <=> L-4-Hydroxyglutamate semialdehyde. L-erythro-4-Hydroxyglutamate + NADH + H+ <=> L-4-Hydroxyglutamate semialdehyde + NAD+ + H2O (R05051, EC 1.2.1.88). Catalysed by RHH-type transcriptional regulator, proline utilization regulon repressor / proline dehydrogenase / delta 1-pyrroline-5-carboxylate dehydrogenase: putA.
- Pyridoxine <=> Pyridoxine phosphate. ATP + Pyridoxine <=> ADP + Pyridoxine phosphate (R01909, EC 2.7.1.35). Catalysed by pyridoxine kinase: pdxK (EAE_00385), EAE_17900.
- Glycine <=> L-2-Amino-3-oxobutanoic acid. Acetyl-CoA + Glycine <=> CoA + L-2-Amino-3-oxobutanoic acid (R00371, EC 2.3.1.29). Catalysed by glycine C-acetyltransferase: EAE_06300.
- Glycine <=> L-Threonine. L-Threonine <=> Glycine + Acetaldehyde (R00751, EC 4.1.2.48). Catalysed by threonine aldolase: EAE_14975.
- L-Threonine <=> L-2-Amino-3-oxobutanoic acid. L-Threonine + NAD+ <=> L-2-Amino-3-oxobutanoic acid + NADH + H+ (R01465, EC 1.1.1.103). Catalysed by threonine 3-dehydrogenase: tdh (EAE_06295).
- Ammonia <=> Hydroxylamine. Ammonia + NAD+ + H2O <=> Hydroxylamine + NADH + H+ (R00143, EC 1.7.99.1). Catalysed by hydroxylamine reductase: EAE_15000.
- Ammonia <=> Carbamoyl phosphate. ATP + Ammonia + HCO3- <=> ADP + Carbamoyl phosphate + H2O (R00150, EC 2.7.2.2). Catalysed by carbamate kinase: EAE_13270, EAE_17680.
- Carbamoyl phosphate + Oxamate <=> Oxalureate. Carbamoyl phosphate + Oxamate <=> Orthophosphate + Oxalureate (R02937, EC 2.1.3.5). Catalysed by oxamate carbamoyltransferase: EAE_19165.
- Pyruvate <=> (S)-Lactate. (S)-Lactate + 2 Ferricytochrome c <=> Pyruvate + 2 Ferrocytochrome c + 2 H+ (R00196, EC 1.1.2.3). Catalysed by L-lactate dehydrogenase (cytochrome): lldD (EAE_06235).
- Acetate <=> Acetyl adenylate. ATP + Acetate <=> Diphosphate + Acetyl adenylate (R00316, EC 6.2.1.1). Catalysed by acetyl-CoA synthetase: EAE_08630.
- Acetyl adenylate <=> Acetyl-CoA. Acetyl adenylate + CoA <=> AMP + Acetyl-CoA (R00236, EC 6.2.1.1). Catalysed by acetyl-CoA synthetase: EAE_08630.
- Acetaldehyde <=> Acetate. Acetaldehyde + NADP+ + H2O <=> Acetate + NADPH + H+ (R00711, EC 1.2.1.-). Catalysed by aldehyde dehydrogenase: EAE_01340.
- Acetaldehyde <=> Phosphonoacetaldehyde. Phosphonoacetaldehyde + H2O <=> Acetaldehyde + Orthophosphate (R00747, EC 3.11.1.1). Catalysed by phosphonoacetaldehyde hydrolase: EAE_06840.
- Methylphosphonate <=> alpha-D-Ribose 1-methylphosphonate 5-triphosphate. ATP + Methylphosphonate <=> alpha-D-Ribose 1-methylphosphonate 5-triphosphate + Adenine (R10185, EC 2.7.8.37). Catalysed by alpha-D-ribose 1-methylphosphonate 5-triphosphate synthase subunit PhnL: EAE_08700; alpha-D-ribose 1-methylphosphonate 5-triphosphate synthase subunit PhnI: EAE_08715; alpha-D-ribose 1-methylphosphonate 5-triphosphate synthase subunit PhnH: phnH (EAE_08720); alpha-D-ribose 1-methylphosphonate 5-triphosphate synthase subunit PhnG: EAE_08725.
- alpha-D-Ribose 1-methylphosphonate 5-triphosphate <=> alpha-D-Ribose 1-methylphosphonate 5-phosphate. alpha-D-Ribose 1-methylphosphonate 5-triphosphate + H2O <=> alpha-D-Ribose 1-methylphosphonate 5-phosphate + Diphosphate (R10186, EC 3.6.1.63). Catalysed by alpha-D-ribose 1-methylphosphonate 5-triphosphate diphosphatase: EAE_08695.
- alpha-D-Ribose 1-methylphosphonate 5-phosphate <=> alpha-D-Ribose 1,2-cyclic phosphate 5-phosphate. alpha-D-Ribose 1-methylphosphonate 5-phosphate + S-Adenosyl-L-methionine + Reduced acceptor <=> alpha-D-Ribose 1,2-cyclic phosphate 5-phosphate + Methane + L-Methionine + 5'-Deoxyadenosine + Acceptor (R10204, EC 4.7.1.1). Catalysed by alpha-D-ribose 1-methylphosphonate 5-phosphate C-P lyase: EAE_08710.
- alpha-D-Ribose 1,2-cyclic phosphate 5-phosphate <=> D-Ribose 1,5-bisphosphate. alpha-D-Ribose 1,2-cyclic phosphate 5-phosphate + H2O <=> D-Ribose 1,5-bisphosphate (R10205, EC 3.1.4.55). Catalysed by phosphoribosyl 1,2-cyclic phosphate phosphodiesterase: phnP (EAE_08685).
- D-Ribose 1,5-bisphosphate <=> 5-Phospho-alpha-D-ribose 1-diphosphate. D-Ribose 1,5-bisphosphate + ATP <=> 5-Phospho-alpha-D-ribose 1-diphosphate + ADP (R06836, EC 2.7.4.23). Catalysed by ribose 1,5-bisphosphokinase: EAE_08690.
- (R)-Lactate <=> Methylglyoxal. (R)-Lactate <=> Methylglyoxal + H2O (R09796, EC 4.2.1.130). Catalysed by D-lactate dehydratase / protein deglycase: EAE_21665.
- Acetyl phosphate <=> Acetate. Acetyl phosphate + H2O <=> Acetate + Orthophosphate (R00317, EC 3.6.1.7). Catalysed by acylphosphatase: EAE_15435.
- Pyruvate <=> Acetyl-CoA. Acetyl-CoA + Formate <=> CoA + Pyruvate (R00212, EC 2.3.1.54). Catalysed by formate C-acetyltransferase: EAE_15120, EAE_22035.
- Pyruvate <=> (R)-Lactate. (R)-Lactate + NAD+ <=> Pyruvate + NADH + H+ (R00704, EC 1.1.1.28). Catalysed by D-lactate dehydrogenase (quinone): EAE_23820; D-lactate dehydrogenase: EAE_20575.
- Pyruvate <=> L-Cysteine. L-Cysteine + H2O <=> Hydrogen sulfide + Pyruvate + Ammonia (R00782, EC 4.4.1.1, 4.4.1.13). Catalysed by cystathionine gamma-lyase: EAE_18840; cysteine-S-conjugate beta-lyase: EAE_03480; cysteine-S-conjugate beta-lyase: EAE_18020.
- L-Cystine <=> Thiocysteine. L-Cystine + H2O <=> Pyruvate + Ammonia + Thiocysteine (R02408, EC 4.4.1.1, 4.4.1.13). Catalysed by cystathionine gamma-lyase: EAE_18840; cysteine-S-conjugate beta-lyase: EAE_03480; cysteine-S-conjugate beta-lyase: EAE_18020.
- L-Cysteate <=> 3-Sulfopyruvate. L-Cysteate + 2-Oxoglutarate <=> 3-Sulfopyruvate + L-Glutamate (R02433, EC 2.6.1.1). Catalysed by aspartate aminotransferase: EAE_15240.
- D-Alanine <=> D-Alanyl-D-alanine. ATP + 2 D-Alanine <=> ADP + Orthophosphate + D-Alanyl-D-alanine (R01150, EC 6.3.2.4). Catalysed by D-alanine-D-alanine ligase: ddl (EAE_11270), EAE_12355.
- Pyruvate <=> Mercaptopyruvate. Mercaptopyruvate + Thioredoxin <=> Hydrogen sulfide + Pyruvate + Thioredoxin disulfide (R03105, EC 2.8.1.2). Catalysed by thiosulfate/3-mercaptopyruvate sulfurtransferase: sseA (EAE_00740).
- L-Cysteine <=> D-Cysteine (R00903, EC 5.1.1.10). Catalysed by amino-acid racemase: EAE_02210.
- D-Cysteine <=> Pyruvate. D-Cysteine + H2O <=> Hydrogen sulfide + Ammonia + Pyruvate (R01874, EC 4.4.1.15). Catalysed by D-cysteine desulfhydrase: EAE_23050.
- Pyruvate <=> Acetate. Pyruvate + Ubiquinone + H2O <=> Acetate + Ubiquinol + CO2 (R03145, EC 1.2.5.1). Catalysed by pyruvate dehydrogenase (quinone): EAE_14980.
- 3-Sulfinylpyruvate <=> 3-Sulfino-L-alanine. 3-Sulfino-L-alanine + 2-Oxoglutarate <=> 3-Sulfinylpyruvate + L-Glutamate (R02619, EC 2.6.1.1). Catalysed by aspartate aminotransferase: EAE_15240.
- L-Cysteine + [Enzyme]-cysteine <=> [Enzyme]-S-sulfanylcysteine. [Enzyme]-cysteine + L-Cysteine <=> [Enzyme]-S-sulfanylcysteine + L-Alanine (R07460, EC 2.8.1.7). Catalysed by cysteine desulfurase: EAE_00785.
- Pyruvate <=> (R)-Lactate. (R)-Lactate + Quinone <=> Pyruvate + Hydroquinone (R11591, EC 1.1.5.12). Catalysed by D-lactate dehydrogenase (quinone): EAE_23820.
- Mercaptopyruvate <=> L-Cysteine. L-Cysteine + 2-Oxoglutarate <=> Mercaptopyruvate + Glutamate (R00896, EC 2.6.1.1). Catalysed by aspartate aminotransferase: EAE_15240.
- Methylglyoxal <=> Hydroxyacetone. Methylglyoxal + NADPH + H+ <=> Hydroxyacetone + NADP+ (R02528, EC 1.1.1.-). Catalysed by NADP-dependent alcohol dehydrogenase: EAE_03500.
- Phosphoenolpyruvate <=> Pyruvate. Nucleoside triphosphate + Pyruvate <=> NDP + Phosphoenolpyruvate (R02320, EC 2.7.1.40). Catalysed by pyruvate kinase: EAE_17165, EAE_22820.
- Oxaloacetate <=> L-Aspartate. L-Aspartate + H2O + Oxygen <=> Oxaloacetate + Ammonia + Hydrogen peroxide (R00357, EC 1.4.3.16). Catalysed by L-aspartate oxidase: EAE_00965.
- Oxaloacetate <=> Pyruvate. Oxaloacetate + 2 Sodium cation <=> Pyruvate + CO2 + 2 Sodium cation (R12212, EC 7.2.4.2). Catalysed by oxaloacetate decarboxylase (Na+ extruding) subunit gamma: EAE_04560, EAE_10935; carboxybiotin decarboxylase: EAE_04545, EAE_10920.
- 2-Oxoglutarate <=> Succinyl-CoA. 2-Oxoglutarate + CoA + NAD+ <=> Succinyl-CoA + CO2 + NADH + H+ (R08549, EC 1.2.1.105). Catalysed by 2-oxoglutarate dehydrogenase E1 component: sucA; dihydrolipoyl dehydrogenase: EAE_11390; 2-oxoglutarate dehydrogenase E2 component (dihydrolipoamide succinyltransferase): EAE_14175.
- D-Glutamate <=> D-Glutamine. D-Glutamine + H2O <=> D-Glutamate + Ammonia (R01579, EC 3.5.1.2). Catalysed by glutaminase: EAE_18625.
- L-Glutamine <=> D-Glutamine (R00579, EC 5.1.1.10). Catalysed by amino-acid racemase: EAE_02210.

The pathway described above: Metabolic pathways - Klebsiella aerogenes KCTC 2190
KEGG pathway eae01100
